Model Exported from COBRA Toolbox (hongzhonglu/yeast_GEM_multi_omics_analysis): Transport [p, m]
Organism: Saccharomyces cerevisiae S288C
5 reactions.

reaction | equation | compartment | EC | gene rule | PMID
r_4681: propionyl-CoA transport, mitochondrial | propionyl-CoA (s_4252) <=> propionyl-CoA (s_1382) | cytoplasm | - | - | -
r_4682: butyryl-CoA transport, mitochondrial | butanoyl-CoA (s_2884) <=> butanoyl-CoA (s_4215) | cytoplasm | - | - | -
r_4683: hexanoyl-CoA transport, mitochondrial | hexanoyl-CoA (s_2885) <=> hexanoyl-CoA (s_4211) | cytoplasm | - | - | -
r_4684: octanoyl-CoA transport, mitochondrial | octanoyl-CoA (s_1258) <=> octanoyl-CoA (s_4213) | cytoplasm | - | - | -
r_4685: decanoyl-CoA transport, mitochondrial | decanoyl-CoA (s_0605) <=> decanoyl-CoA (s_4219) | cytoplasm | - | - | -